Fructose and mannose metabolism in an organism or community that the file does not name
Subsystem of SRR9220435.asm1 (Gibbons-Lab/2021_microbiome_course_data), a genome-scale metabolic model of an organism or community that the file does not name. It holds 5 reactions and 4 genes.
The model file names no subsystems; reactions are grouped by the subsystem or pathway that their identifiers have in BiGG, VMH, KEGG or MetaCyc, so a group may be only a fragment of its pathway.

- ATP + Beta D-Galactose => ADP + D-Galactose 6-phosphate + H+ in the cytosol. A6PAG2, no gene assigned.
- ATP + Beta-D-fructose => ADP + D-Fructose 6-phosphate + H+ in the cytosol. ABFPT2, no gene assigned.
- D-Fructose 1-phosphate <=> Dihydroxyacetone phosphate + D-Glyceraldehyde in the cytosol. D Fructose 1 phosphate D glyceraldehyde 3 phosphate lyase (EC 4.1.2.13), encoded by k141_154_11.
- GTP + H+ + D-Mannose 1-phosphate => GDP-D-mannose + Diphosphate in the cytosol. Mannose 1 phosphate guanylyltransferase (EC 2.7.7.13), encoded by k141_25_282.
- NAD+ + D-Sorbitol => D-Fructose + H+ + NADH in the cytosol. D sorbitol dehydrogenase  D fructose producing (EC 1.1.1.14, 1.1.1.15), encoded by k141_154_293 or k141_25_381.